# Sulfur relay system - Azospirillum sp. TSA2s
KEGG pathway azp04122
Organism: Azospirillum sp. TSA2s (Prokaryotes > Bacteria > Alphaproteobacteria > Azospirillum)
Genes are placed on KEGG's reference pathway by orthology. The organism may not use every step.
Only part of this genome's gene assignments is listed here.
Class: Genetic Information Processing > Folding, sorting and degradation

Ubiquitin and ubiquitin-like proteins (Ubls) are signalling messengers that control many cellular functions, such as cell proliferation, apoptosis, and DNA repair. It is suggested that Ub-protein modification evolved from prokaryotic sulfurtransfer systems. Molybdenum cofactor (Moco) and thiamin are sulfur-containing cofactors whose biosynthesis includes a key sulfur transfer step that uses unique sulfur carrier proteins, MoaD and ThiS. Ubiquitin, MoaD, and ThiS are all structurally related proteins whose C-termini are activated through adenylation by homologous E1-like enzymes. s2T biosynthesis may share similar chemistry with Moco and thiamin synthesis. In Saccharomyces cerevisiae, Urm1 and Uba4 function as part of a ubl protein conjugation system, though they have sequence homology to bacterial sulfur-transfer enzymes and the ability to function in sulfur transfer.

## Genes
mnmA (E6C67_23485): tRNA-uridine 2-sulfurtransferase [K00566; EC 2.8.1.13]
E6C67_33390: sulfurtransferase [K01011; EC 2.8.1.1, 2.8.1.2]
thiS (E6C67_29925): sulfur carrier protein [K03154]
moaE (E6C67_34670): molybdopterin synthase catalytic subunit [K03635; EC 2.8.1.12]
moaC (E6C67_33310): cyclic pyranopterin monophosphate synthase [K03637; EC 4.6.1.17]
moaB (E6C67_08985): molybdopterin adenylyltransferase [K03638; EC 2.7.7.75]
moaA (E6C67_31300): GTP 3',8-cyclase [K03639; EC 4.1.99.22]
E6C67_33705: sulfurtransferase TusA family protein [K04085; EC 2.8.1.-]
moeB (E6C67_29490): molybdopterin-synthase adenylyltransferase [K21029; EC 2.7.7.80]
